A KEGG organism pathway
Organism: Pseudomonas mandelii (Prokaryotes > Bacteria > other Gammaproteobacteria > Pseudomonas) (part 8 of 10)
Derived from the reference map by orthology, which does not show that the pathway is active here.

[Further reactions]
Guanine <=> GMP. GMP + Diphosphate <=> Guanine + 5-Phospho-alpha-D-ribose 1-diphosphate (R01229, EC 2.4.2.22, 2.4.2.8). Catalysed by hypoxanthine phosphoribosyltransferase: OU5_4467; xanthine phosphoribosyltransferase: xpt (OU5_3636).
Xanthine <=> Xanthosine 5'-phosphate. Xanthosine 5'-phosphate + Diphosphate <=> Xanthine + 5-Phospho-alpha-D-ribose 1-diphosphate (R02142, EC 2.4.2.22, 2.4.2.8). Catalysed by hypoxanthine phosphoribosyltransferase: OU5_4467; xanthine phosphoribosyltransferase: xpt.
Xanthosine 5'-phosphate <=> Xanthosine. Xanthosine 5'-phosphate + H2O <=> Xanthosine + Orthophosphate (R02719, EC 3.1.3.5). Catalysed by 5'-nucleotidase: OU5_1557; 5'/3'-nucleotidase: surE.
Xanthosine <=> Xanthine. Xanthosine + Orthophosphate <=> Xanthine + alpha-D-Ribose 1-phosphate (R02297, EC 2.4.2.1). Catalysed by purine/pyrimidine-nucleoside phosphorylase: OU5_1502.
dGTP <=> dGMP. dGTP + H2O <=> dGMP + Diphosphate (R01855, EC 3.6.1.-). Catalysed by XTP/dITP diphosphohydrolase: OU5_3843.
dGTP <=> Deoxyguanosine. dGTP + H2O <=> Deoxyguanosine + Triphosphate (R01856, EC 3.1.5.1). Catalysed by dGTPase: OU5_1524.
Deoxyguanosine <=> dGMP. dGMP + H2O <=> Deoxyguanosine + Orthophosphate (R01968, EC 3.1.3.5). Catalysed by 5'-nucleotidase: OU5_1557; 5'/3'-nucleotidase: surE.
GTP <=> dGTP. GTP + Formate <=> dGTP + CO2 + H2O (R11633, EC 1.1.98.6). Catalysed by ribonucleoside-triphosphate reductase (formate): OU5_0425.
Dihydrofolate <=> Folate. Dihydrofolate + NAD+ <=> Folate + NADH + H+ (R02235, EC 1.5.1.3). Catalysed by dihydrofolate reductase: OU5_3804.
Folate <=> Tetrahydrofolate. Tetrahydrofolate + 2 NAD+ <=> Folate + 2 NADH + 2 H+ (R00937, EC 1.5.1.3). Catalysed by dihydrofolate reductase: OU5_3804.
Tetrahydrofolate <=> 10-Formyltetrahydrofolate. 10-Formyltetrahydrofolate + H2O <=> Formate + Tetrahydrofolate (R00944, EC 3.5.1.10). Catalysed by formyltetrahydrofolate deformylase: OU5_3975, OU5_4848.
Folinic acid <=> 5,10-Methenyltetrahydrofolate. ATP + Folinic acid + H+ <=> ADP + Orthophosphate + 5,10-Methenyltetrahydrofolate (R02301, EC 6.3.3.2). Catalysed by 5-formyltetrahydrofolate cyclo-ligase: OU5_3719.
Tetrahydrofolate <=> 10-Formyltetrahydrofolate. L-Methionyl-tRNA + 10-Formyltetrahydrofolate <=> Tetrahydrofolate + N-Formylmethionyl-tRNA (R03940, EC 2.1.2.9). Catalysed by methionyl-tRNA formyltransferase: fmt (OU5_3432).
Tetrahydrofolate <=> 5,10-Methenyltetrahydrofolate. 5'-Phosphoribosylglycinamide + 5,10-Methenyltetrahydrofolate + H2O <=> 5'-Phosphoribosyl-N-formylglycinamide + Tetrahydrofolate (R04326, EC 2.1.2.2). Catalysed by phosphoribosylglycinamide formyltransferase 1: OU5_5251.
Folate <=> Tetrahydrofolate. Tetrahydrofolate + 2 NADP+ <=> Folate + 2 NADPH + 2 H+ (R00940, EC 1.5.1.3). Catalysed by dihydrofolate reductase: OU5_3804.
Dihydrofolate <=> Folate. Dihydrofolate + NADP+ <=> Folate + NADPH + H+ (R02236, EC 1.5.1.3). Catalysed by dihydrofolate reductase: OU5_3804.
Thiosulfate <=> Sulfite. Thiosulfate + Cyanide ion <=> Sulfite + Thiocyanate (R01931, EC 2.8.1.1). Catalysed by thiosulfate/3-mercaptopyruvate sulfurtransferase: OU5_2949, OU5_3822; thiosulfate sulfurtransferase: glpE (OU5_4038).
P1,P4-Bis(5'-adenosyl)tetraphosphate <=> ADP. P1,P4-Bis(5'-adenosyl)tetraphosphate + H2O <=> 2 ADP (R00125, EC 3.6.1.41). Catalysed by bis(5'-nucleosyl)-tetraphosphatase (symmetrical): apaH (OU5_4039).
AMP <=> Adenine. AMP + H2O <=> Adenine + D-Ribose 5-phosphate (R00182, EC 3.2.2.4). Catalysed by AMP nucleosidase: OU5_4241; pyrimidine/purine-5'-nucleotide nucleosidase: OU5_6146.
Adenosine <=> Adenine. Adenosine + Orthophosphate <=> Adenine + alpha-D-Ribose 1-phosphate (R01561, EC 2.4.2.1). Catalysed by purine-nucleoside/S-methyl-5'-thioadenosine phosphorylase / adenosine deaminase: OU5_4351; purine/pyrimidine-nucleoside phosphorylase: OU5_1502.
AMP <=> Adenine. AMP + Diphosphate <=> Adenine + 5-Phospho-alpha-D-ribose 1-diphosphate (R00190, EC 2.4.2.7). Catalysed by adenine phosphoribosyltransferase: apt (OU5_5435).
ATP <=> AMP. ATP + H2O <=> AMP + Diphosphate (R00087, EC 3.6.1.9). Catalysed by nucleoside triphosphate diphosphatase: OU5_5078.
ATP <=> 3',5'-Cyclic AMP. ATP <=> 3',5'-Cyclic AMP + Diphosphate (R00089, EC 4.6.1.1). Catalysed by adenylate cyclase, class 1: OU5_3673.
3',5'-Cyclic AMP <=> AMP. 3',5'-Cyclic AMP + H2O <=> AMP (R00191, EC 3.1.4.17, 3.1.4.53). Catalysed by 3',5'-cyclic-AMP phosphodiesterase: OU5_2961; 3',5'-cyclic-nucleotide phosphodiesterase: OU5_2082.
dATP <=> dADP. dATP + Pyruvate <=> dADP + Phosphoenolpyruvate (R01138, EC 2.7.1.40). Catalysed by pyruvate kinase: pyk, OU5_5207.
dADP <=> dAMP. ATP + dAMP <=> ADP + dADP (R01547, EC 2.7.4.3). Catalysed by adenylate kinase: adk.
dAMP <=> Deoxyadenosine. dAMP + H2O <=> Deoxyadenosine + Orthophosphate (R02088, EC 3.1.3.5). Catalysed by 5'-nucleotidase: OU5_1557; 5'/3'-nucleotidase: surE.
ATP <=> dATP. ATP + Formate <=> dATP + CO2 + H2O (R11634, EC 1.1.98.6). Catalysed by ribonucleoside-triphosphate reductase (formate): OU5_0425.
Methanesulfonic acid <=> Sulfite. Methanesulfonic acid + Reduced FMN + Oxygen <=> FMN + Sulfite + H2O + Formaldehyde (R10206, EC 1.14.14.34, 1.14.14.5). Catalysed by FMN reductase: OU5_3752; alkanesulfonate monooxygenase: OU5_3754.
L-Methionine <=> L-Methionine S-oxide. L-Methionine + Thioredoxin disulfide + H2O <=> L-Methionine S-oxide + Thioredoxin (R02025, EC 1.8.4.14). Catalysed by L-methionine (R)-S-oxide reductase: OU5_1528.
Cob(I)yrinate a,c diamide <=> Adenosyl cobyrinate a,c diamide. Cob(I)yrinate a,c diamide + ATP <=> Adenosyl cobyrinate a,c diamide + Triphosphate (R05220, EC 2.5.1.17). Catalysed by cob(I)alamin adenosyltransferase: OU5_4860; cob(I)alamin adenosyltransferase: OU5_5261.
1-(5'-Phosphoribosyl)-5-amino-4-imidazolecarboxamide <=> 5-Amino-4-imidazolecarboxyamide. 1-(5'-Phosphoribosyl)-5-amino-4-imidazolecarboxamide + Diphosphate <=> 5-Amino-4-imidazolecarboxyamide + 5-Phospho-alpha-D-ribose 1-diphosphate (R04378, EC 2.4.2.7). Catalysed by adenine phosphoribosyltransferase: apt.
Hypoxanthine <=> Adenine. Adenine + H2O <=> Hypoxanthine + Ammonia (R01244, EC 3.5.4.2). Catalysed by adenine deaminase: add (OU5_2780).
IMP <=> Hypoxanthine. IMP + Diphosphate <=> Hypoxanthine + 5-Phospho-alpha-D-ribose 1-diphosphate (R01132, EC 2.4.2.8). Catalysed by hypoxanthine phosphoribosyltransferase: OU5_4467.
Dimethylallyl diphosphate <=> tRNA containing 6-isopentenyladenosine. Dimethylallyl diphosphate + tRNA adenine <=> Diphosphate + tRNA containing 6-isopentenyladenosine (R01122, EC 2.5.1.75). Catalysed by tRNA dimethylallyltransferase: miaA (OU5_2934).
3-Methyl-2-oxobutanoic acid <=> L-Valine. L-Valine + Pyruvate <=> 3-Methyl-2-oxobutanoic acid + L-Alanine (R01215, EC 2.6.1.66). Catalysed by alanine-synthesizing transaminase: OU5_1535.
3-Methyl-2-oxobutanoic acid <=> L-Valine. L-Valine + H2O + NAD+ <=> 3-Methyl-2-oxobutanoic acid + Ammonia + NADH + H+ (R01434, EC 1.4.1.9). Catalysed by leucine dehydrogenase: OU5_2486.
3-Methyl-2-oxobutanoic acid <=> [Dihydrolipoyllysine-residue (2-methylpropanoyl)transferase] S-(2-methylpropanoyl)dihydrolipoyllysine. 3-Methyl-2-oxobutanoic acid + Enzyme N6-(lipoyl)lysine <=> [Dihydrolipoyllysine-residue (2-methylpropanoyl)transferase] S-(2-methylpropanoyl)dihydrolipoyllysine + CO2 (R01701, EC 1.2.4.4). Catalysed by 2-oxoisovalerate dehydrogenase E1 component subunit alpha: OU5_6091; 2-oxoisovalerate dehydrogenase E1 component subunit beta: OU5_6090.
2-Oxobutanoate <=> 2-(alpha-Hydroxypropyl)thiamine diphosphate. 2-Oxobutanoate + Thiamin diphosphate <=> 2-(alpha-Hydroxypropyl)thiamine diphosphate + CO2 (R10996, EC 1.2.4.4). Catalysed by 2-oxoisovalerate dehydrogenase E1 component subunit alpha: OU5_6091; 2-oxoisovalerate dehydrogenase E1 component subunit beta: OU5_6090.
2-(alpha-Hydroxypropyl)thiamine diphosphate <=> Enzyme N6-(S-propyldihydrolipoyl)lysine. 2-(alpha-Hydroxypropyl)thiamine diphosphate + Enzyme N6-(lipoyl)lysine <=> Enzyme N6-(S-propyldihydrolipoyl)lysine + Thiamin diphosphate (R10997, EC 1.2.4.4). Catalysed by 2-oxoisovalerate dehydrogenase E1 component subunit alpha: OU5_6091; 2-oxoisovalerate dehydrogenase E1 component subunit beta: OU5_6090.
(S)-3-Methyl-2-oxopentanoic acid <=> L-Isoleucine. L-Isoleucine + NAD+ + H2O <=> (S)-3-Methyl-2-oxopentanoic acid + Ammonia + NADH + H+ (R02196, EC 1.4.1.9). Catalysed by leucine dehydrogenase: OU5_2486.
(S)-3-Methyl-2-oxopentanoic acid <=> [Dihydrolipoyllysine-residue (2-methylpropanoyl)transferase] S-(2-methylbutanoyl)dihydrolipoyllysine. (S)-3-Methyl-2-oxopentanoic acid + Enzyme N6-(lipoyl)lysine <=> [Dihydrolipoyllysine-residue (2-methylpropanoyl)transferase] S-(2-methylbutanoyl)dihydrolipoyllysine + CO2 (R04225, EC 1.2.4.4). Catalysed by 2-oxoisovalerate dehydrogenase E1 component subunit alpha: OU5_6091; 2-oxoisovalerate dehydrogenase E1 component subunit beta: OU5_6090.
(S)-2-Methylbutanoyl-CoA <=> [Dihydrolipoyllysine-residue (2-methylpropanoyl)transferase] S-(2-methylbutanoyl)dihydrolipoyllysine. (S)-2-Methylbutanoyl-CoA + Enzyme N6-(dihydrolipoyl)lysine <=> CoA + [Dihydrolipoyllysine-residue (2-methylpropanoyl)transferase] S-(2-methylbutanoyl)dihydrolipoyllysine (R03174, EC 2.3.1.168). Catalysed by 2-oxoisovalerate dehydrogenase E2 component (dihydrolipoyl transacylase): OU5_6089.
alpha-D-Glucose <=> D-Fructose (R00878, EC 5.3.1.5). Catalysed by xylose isomerase: xylA (OU5_0138).
D-Fructose <=> D-Fructose 6-phosphate. ATP + D-Fructose <=> ADP + D-Fructose 6-phosphate (R00760, EC 2.7.1.4). Catalysed by fructokinase: OU5_0307.
D-Fructose 1-phosphate <=> Glycerone phosphate. D-Fructose 1-phosphate <=> Glycerone phosphate + D-Glyceraldehyde (R02568, EC 4.1.2.13). Catalysed by fructose-bisphosphate aldolase, class II: OU5_3917.
D-Fructose 1-phosphate <=> D-Fructose 1,6-bisphosphate. ATP + D-Fructose 1-phosphate <=> ADP + D-Fructose 1,6-bisphosphate (R13203, EC 2.7.1.56). Catalysed by 1-phosphofructokinase: OU5_2615.
D-Fructose <=> D-Fructose 1-phosphate. Protein N(pi)-phospho-L-histidine + D-Fructose <=> Protein histidine + D-Fructose 1-phosphate (R03232, EC 2.7.1.202). Catalysed by fructose PTS system EIIBC or EIIC component: fruA (OU5_2614).
alpha-D-Glucose <=> beta-D-Glucose (R01602, EC 5.1.3.3). Catalysed by aldose 1-epimerase: OU5_1322, OU5_6126.
beta-D-Glucose <=> beta-D-Glucose 6-phosphate. ATP + beta-D-Glucose <=> ADP + beta-D-Glucose 6-phosphate (R01600, EC 2.7.1.2). Catalysed by glucokinase: OU5_4906.
CTP <=> CMP. CTP + H2O <=> CMP + Diphosphate (R00515, EC 3.6.1.9, 3.6.1.-). Catalysed by nucleoside triphosphate diphosphatase: OU5_5078; nucleoside triphosphate pyrophosphatase: OU5_2564.
CMP <=> Cytosine. CMP + H2O <=> Cytosine + D-Ribose 5-phosphate (R00510, EC 3.2.2.10). Catalysed by pyrimidine/purine-5'-nucleotide nucleosidase: OU5_6146.
CMP <=> Cytidine. CMP + H2O <=> Cytidine + Orthophosphate (R00511, EC 3.1.3.5). Catalysed by 5'-nucleotidase: OU5_1557; 5'/3'-nucleotidase: surE.
Uracil <=> Cytosine. Cytosine + H2O <=> Uracil + Ammonia (R00974, EC 3.5.4.1). Catalysed by cytosine/creatinine deaminase: OU5_1364.
Cytidine <=> Cytosine. Cytidine + Orthophosphate <=> Cytosine + alpha-D-Ribose 1-phosphate (R02296, EC 2.4.2.2). Catalysed by purine/pyrimidine-nucleoside phosphorylase: OU5_1502.
CDP <=> CMP. ATP + CMP <=> ADP + CDP (R00512, EC 2.7.4.25). Catalysed by CMP/dCMP kinase: cmk (OU5_1715).
dCTP <=> dUTP. dCTP + H2O <=> dUTP + Ammonia (R02325, EC 3.5.4.13). Catalysed by dCTP deaminase: dcd (OU5_2210).
dUDP <=> dUMP. ATP + dUMP <=> ADP + dUDP (R02098, EC 2.7.4.9). Catalysed by dTMP kinase: tmk.
dUTP <=> UTP. UTP + Formate <=> dUTP + CO2 + H2O (R11635, EC 1.1.98.6). Catalysed by ribonucleoside-triphosphate reductase (formate): OU5_0425.
CTP <=> dCTP. CTP + Formate <=> dCTP + CO2 + H2O (R11636, EC 1.1.98.6). Catalysed by ribonucleoside-triphosphate reductase (formate): OU5_0425.
L-Serine <=> D-Serine (R00589, EC 5.1.1.10). Catalysed by amino-acid racemase: OU5_0628.
D-Serine <=> Pyruvate. D-Serine <=> Pyruvate + Ammonia (R00221, EC 4.3.1.18). Catalysed by D-serine dehydratase: OU5_0103.
L-Serine <=> Dehydroalanine. L-Serine <=> Dehydroalanine + H2O (R00590, EC 4.3.1.17). Catalysed by L-serine dehydratase: OU5_2481, OU5_3939, OU5_4891; L-serine/L-threonine ammonia-lyase: OU5_6030.
L-Serine <=> L-Cysteine. L-Serine + Hydrogen sulfide <=> L-Cysteine + H2O (R00891, EC 4.2.1.22). Catalysed by cystathionine beta-synthase: OU5_5248.
L-Serine <=> 5,10-Methylenetetrahydromethanopterin. L-Serine + 5,6,7,8-Tetrahydromethanopterin <=> 5,10-Methylenetetrahydromethanopterin + Glycine + H2O (R09099, EC 2.1.2.1). Catalysed by glycine hydroxymethyltransferase: glyA3, glyA1.
D-Glycerate <=> 2-Hydroxy-3-oxopropanoate. D-Glycerate + NAD+ <=> 2-Hydroxy-3-oxopropanoate + NADH + H+ (R01745, EC 1.1.1.60). Catalysed by 2-hydroxy-3-oxopropionate reductase: OU5_5209.
D-Glycerate <=> 2-Hydroxy-3-oxopropanoate. D-Glycerate + NADP+ <=> 2-Hydroxy-3-oxopropanoate + NADPH + H+ (R01747, EC 1.1.1.60). Catalysed by 2-hydroxy-3-oxopropionate reductase: OU5_5209.
Chitin <=> N-Acetyl-D-glucosamine. Chitin + H2O <=> N-Acetyl-D-glucosamine + Chitin (R01206, EC 3.2.1.14). Catalysed by chitinase: OU5_1148.
N-Acetyl-D-glucosamine <=> N-Acetyl-alpha-D-glucosamine 1-phosphate. N-Acetyl-D-glucosamine + ATP <=> N-Acetyl-alpha-D-glucosamine 1-phosphate + ADP (R08968, EC 2.7.1.162, 2.7.1.-). Catalysed by N-acetylmuramate 1-kinase: OU5_4045.
Chitin <=> Chitobiose. Chitin + H2O <=> Chitobiose + Chitin (R02334, EC 3.2.1.14). Catalysed by chitinase: OU5_1148.
Chitobiose <=> N-Acetyl-D-glucosamine. Chitobiose + H2O <=> 2 N-Acetyl-D-glucosamine (R00022, EC 3.2.1.52). Catalysed by beta-N-acetylhexosaminidase: OU5_5480.
Uroporphyrinogen I <=> Coproporphyrinogen I. Uroporphyrinogen I <=> Coproporphyrinogen I + 4 CO2 (R04972, EC 4.1.1.37). Catalysed by uroporphyrinogen decarboxylase: hemE.
Protoporphyrin <=> Magnesium protoporphyrin. ATP + Protoporphyrin + Magnesium cation + H2O <=> ADP + Orthophosphate + Magnesium protoporphyrin + 2 H+ (R03877, EC 6.6.1.1). Catalysed by magnesium chelatase subunit I: OU5_0087.
Heme <=> Heme O. Heme + H2O + trans,trans-Farnesyl diphosphate <=> Heme O + Diphosphate (R07411, EC 2.5.1.141). Catalysed by heme o synthase: cyoE1 (OU5_3377), cyoE2 (OU5_4563).
Heme O <=> Heme A. Heme O + H2O + 2 Acceptor <=> Heme A + 2 Reduced acceptor (R07412, EC 1.17.99.9). Catalysed by heme a synthase: OU5_3376.
Hydroxyproline <=> L-1-Pyrroline-3-hydroxy-5-carboxylate. Hydroxyproline + NAD+ <=> L-1-Pyrroline-3-hydroxy-5-carboxylate + NADH + H+ (R03291, EC 1.5.1.2). Catalysed by pyrroline-5-carboxylate reductase: OU5_3849, OU5_5960.
Hydroxyproline <=> L-1-Pyrroline-3-hydroxy-5-carboxylate. Hydroxyproline + NADP+ <=> L-1-Pyrroline-3-hydroxy-5-carboxylate + NADPH + H+ (R03293, EC 1.5.1.2). Catalysed by pyrroline-5-carboxylate reductase: OU5_3849, OU5_5960.
alpha-D-Ribose 1-phosphate <=> D-Ribose 5-phosphate (R01057, EC 5.4.2.2). Catalysed by phosphoglucomutase: OU5_0336; phosphomannomutase / phosphoglucomutase: OU5_3610.
UMP <=> UTP. UTP + H2O <=> UMP + Diphosphate (R00662, EC 3.6.1.9, 3.6.1.-). Catalysed by nucleoside triphosphate diphosphatase: OU5_5078; nucleoside triphosphate pyrophosphatase: OU5_2564; UTP pyrophosphatase: OU5_3922.
UMP <=> Uridine. UMP + H2O <=> Uridine + Orthophosphate (R00963, EC 3.1.3.5). Catalysed by 5'-nucleotidase: OU5_1557; 5'/3'-nucleotidase: surE.
UMP <=> Uracil. UMP + Diphosphate <=> Uracil + 5-Phospho-alpha-D-ribose 1-diphosphate (R00966, EC 2.4.2.9). Catalysed by uracil phosphoribosyltransferase: upp (OU5_4466); pyrimidine operon attenuation protein / uracil phosphoribosyltransferase: OU5_0237, OU5_3856.
UMP <=> Uracil. UMP + H2O <=> Uracil + D-Ribose 5-phosphate (R12955, EC 3.2.2.10). Catalysed by pyrimidine/purine-5'-nucleotide nucleosidase: OU5_6146.
Riboflavin <=> FMN. FMN + H2O <=> Riboflavin + Orthophosphate (R00548, EC 3.1.3.102). Catalysed by FMN hydrolase / 5-amino-6-(5-phospho-D-ribitylamino)uracil phosphatase: OU5_3664.
Thiamin diphosphate <=> Thiamin monophosphate. Thiamin diphosphate + H2O <=> Thiamin monophosphate + Orthophosphate (R00615, EC 3.6.1.-). Catalysed by ribosome biogenesis GTPase / thiamine phosphate phosphatase: OU5_2942.
Thiamin diphosphate <=> Thiamin triphosphate. Thiamin diphosphate + ADP <=> Thiamin triphosphate + AMP (R11319, EC 2.7.4.3). Catalysed by adenylate kinase: adk.
1-Phosphatidyl-D-myo-inositol <=> Inositol 1-phosphate. 1-Phosphatidyl-D-myo-inositol + H2O <=> Inositol 1-phosphate + 1,2-Diacyl-sn-glycerol (R03332, EC 4.6.1.13). Catalysed by 1-phosphatidylinositol phosphodiesterase: OU5_0316.
Inositol 1-phosphate <=> myo-Inositol. Inositol 1-phosphate + H2O <=> myo-Inositol + Orthophosphate (R01185, EC 3.1.3.25). Catalysed by myo-inositol-1(or 4)-monophosphatase: OU5_4641.
myo-Inositol <=> 2,4,6/3,5-Pentahydroxycyclohexanone. myo-Inositol + NAD+ <=> 2,4,6/3,5-Pentahydroxycyclohexanone + NADH + H+ (R01183, EC 1.1.1.18). Catalysed by myo-inositol 2-dehydrogenase / D-chiro-inositol 1-dehydrogenase: OU5_0762.
2,4,6/3,5-Pentahydroxycyclohexanone <=> 3D-3,5/4-Trihydroxycyclohexane-1,2-dione. 2,4,6/3,5-Pentahydroxycyclohexanone <=> 3D-3,5/4-Trihydroxycyclohexane-1,2-dione + H2O (R02782, EC 4.2.1.44). Catalysed by inosose dehydratase: OU5_0767.
3D-3,5/4-Trihydroxycyclohexane-1,2-dione <=> 5-Deoxy-D-glucuronate. 3D-3,5/4-Trihydroxycyclohexane-1,2-dione + H2O <=> 5-Deoxy-D-glucuronate (R08603, EC 3.7.1.22). Catalysed by 3D-(3,5/4)-trihydroxycyclohexane-1,2-dione acylhydrolase (decyclizing): OU5_0763.
5-Deoxy-D-glucuronate <=> 2-Deoxy-5-keto-D-gluconic acid (R08503, EC 5.3.1.30). Catalysed by 5-deoxy-glucuronate isomerase: OU5_0766.
Triacylated phosphatidyl-myo-inositol dimannoside <=> Triacylated phosphatidyl-myo-inositol trimannoside. GDP-D-mannose + Triacylated phosphatidyl-myo-inositol dimannoside <=> GDP + Triacylated phosphatidyl-myo-inositol trimannoside (R11994, EC 2.4.1.-). Catalysed by alpha-1,6-mannosyltransferase: OU5_4852.
Menaquinone <=> Menaquinol. Menaquinone + H+ + NADH <=> Menaquinol + NAD+ (R02964, EC 1.6.5.2). Catalysed by NAD(P)H dehydrogenase (quinone): OU5_1973, OU5_2742; NAD(P)H dehydrogenase (quinone): OU5_5064, OU5_5771; NAD(P)H dehydrogenase (quinone): OU5_0124.
4-Hydroxybenzoate <=> 3,4-Dihydroxybenzoate. 4-Hydroxybenzoate + Oxygen + NADPH + H+ <=> 3,4-Dihydroxybenzoate + NADP+ + H2O (R01298, EC 1.14.13.2). Catalysed by p-hydroxybenzoate 3-monooxygenase: OU5_4811.
2-Polyprenyl-6-methoxyphenol <=> 2-Polyprenyl-6-methoxy-1,4-benzoquinone. 2-Polyprenyl-6-methoxyphenol + Oxygen <=> 2-Polyprenyl-6-methoxy-1,4-benzoquinone + H2O (R08773, EC 1.14.13.-). Catalysed by 2-octaprenyl-6-methoxyphenol hydroxylase: ubiH.
2-Polyprenyl-6-methoxy-1,4-benzoquinone <=> 2-Polyprenyl-3-methyl-6-methoxy-1,4-benzoquinone. 2-Polyprenyl-6-methoxy-1,4-benzoquinone + S-Adenosyl-L-methionine <=> 2-Polyprenyl-3-methyl-6-methoxy-1,4-benzoquinone + S-Adenosyl-L-homocysteine (R08774). Catalysed by demethylmenaquinone methyltransferase / 2-methoxy-6-polyprenyl-1,4-benzoquinol methylase: ubiE.
2-Polyprenyl-3-methyl-6-methoxy-1,4-benzoquinone <=> 2-Polyprenyl-3-methyl-5-hydroxy-6-methoxy-1,4-benzoquinone. 2-Polyprenyl-3-methyl-6-methoxy-1,4-benzoquinone + Reduced acceptor + Oxygen <=> 2-Polyprenyl-3-methyl-5-hydroxy-6-methoxy-1,4-benzoquinone + Acceptor + H2O (R08775, EC 1.14.13.-). Catalysed by 3-demethoxyubiquinol 3-hydroxylase: OU5_4067.
Links Ubiquinol and Ubiquinone. 2 Ubiquinol + Oxygen + 4 H+ <=> 2 Ubiquinone + 2 H2O + 4 H+ (R11325, EC 7.1.1.7). Catalysed by cytochrome bd ubiquinol oxidase subunit I: OU5_0979, OU5_4291; cytochrome bd ubiquinol oxidase subunit II: OU5_0980, OU5_4292.
Links Ubiquinol and Ubiquinone. 2 Ubiquinol + Oxygen + 8 H+ <=> 2 Ubiquinone + 2 H2O + 8 H+ (R11335, EC 7.1.1.3). Catalysed by cytochrome o ubiquinol oxidase subunit II: cyoA (OU5_4559); cytochrome o ubiquinol oxidase subunit I: OU5_4560.
meso-2,6-Diaminoheptanedioate <=> UDP-N-acetylmuramoyl-L-alanyl-gamma-D-glutamyl-meso-2,6-diaminopimelate. ATP + UDP-N-acetylmuramoyl-L-alanyl-D-glutamate + meso-2,6-Diaminoheptanedioate <=> ADP + Orthophosphate + UDP-N-acetylmuramoyl-L-alanyl-gamma-D-glutamyl-meso-2,6-diaminopimelate (R02788, EC 6.3.2.13). Catalysed by UDP-N-acetylmuramoyl-L-alanyl-D-glutamate--2,6-diaminopimelate ligase: murE (OU5_4529).
UDP-N-acetylmuramoyl-L-alanyl-gamma-D-glutamyl-meso-2,6-diaminopimelate <=> UDP-N-acetylmuramoyl-L-alanyl-D-glutamyl-6-carboxy-L-lysyl-D-alanyl-D-alanine. ATP + UDP-N-acetylmuramoyl-L-alanyl-gamma-D-glutamyl-meso-2,6-diaminopimelate + D-Alanyl-D-alanine <=> ADP + Orthophosphate + UDP-N-acetylmuramoyl-L-alanyl-D-glutamyl-6-carboxy-L-lysyl-D-alanyl-D-alanine (R04617, EC 6.3.2.10). Catalysed by UDP-N-acetylmuramoyl-tripeptide--D-alanyl-D-alanine ligase: OU5_4530.
UDP-N-acetylmuramoyl-L-alanyl-D-glutamyl-6-carboxy-L-lysyl-D-alanyl-D-alanine <=> Undecaprenyl-diphospho-N-acetylmuramoyl-L-alanyl-D-glutamyl-meso-2,6-diaminopimeloyl-D-alanyl-D-alanine. UDP-N-acetylmuramoyl-L-alanyl-D-glutamyl-6-carboxy-L-lysyl-D-alanyl-D-alanine + di-trans,poly-cis-Undecaprenyl phosphate <=> UMP + Undecaprenyl-diphospho-N-acetylmuramoyl-L-alanyl-D-glutamyl-meso-2,6-diaminopimeloyl-D-alanyl-D-alanine (R05630, EC 2.7.8.13). Catalysed by phospho-N-acetylmuramoyl-pentapeptide-transferase: mraY (OU5_4531).
Undecaprenyl-diphospho-N-acetylmuramoyl-L-alanyl-D-glutamyl-meso-2,6-diaminopimeloyl-D-alanyl-D-alanine <=> Undecaprenyl-diphospho-N-acetylmuramoyl-(N-acetylglucosamine)-L-alanyl-D-glutamyl-meso-2,6-diaminopimeloyl-D-alanyl-D-alanine. Undecaprenyl-diphospho-N-acetylmuramoyl-L-alanyl-D-glutamyl-meso-2,6-diaminopimeloyl-D-alanyl-D-alanine + UDP-N-acetyl-alpha-D-glucosamine <=> Undecaprenyl-diphospho-N-acetylmuramoyl-(N-acetylglucosamine)-L-alanyl-D-glutamyl-meso-2,6-diaminopimeloyl-D-alanyl-D-alanine + UDP (R05032, EC 2.4.1.227). Catalysed by UDP-N-acetylglucosamine--N-acetylmuramyl-(pentapeptide) pyrophosphoryl-undecaprenol N-acetylglucosamine transferase: murG (OU5_4534).
UDP-glucose <=> D-Glucose 1-phosphate. UDP-glucose + H2O <=> UMP + D-Glucose 1-phosphate (R00287, EC 3.6.1.9). Catalysed by nucleoside triphosphate diphosphatase: OU5_5078.
alpha,alpha'-Trehalose 6-phosphate <=> D-Glucose. H2O + alpha,alpha'-Trehalose 6-phosphate <=> D-Glucose + D-Glucose 6-phosphate (R00837, EC 3.2.1.93). Catalysed by trehalose-6-phosphate hydrolase: OU5_4675.
Cellobiose <=> D-Glucose. Cellobiose + H2O <=> 2 D-Glucose (R00306, EC 3.2.1.21). Catalysed by beta-glucosidase: OU5_2120.
Cellodextrin <=> Cellobiose. Cellodextrin + (n-2) H2O <=> (n-2) D-Glucose + Cellobiose (R02887, EC 3.2.1.21). Catalysed by beta-glucosidase: OU5_2120.
beta-D-Glucoside <=> D-Glucose. beta-D-Glucoside + H2O <=> D-Glucose + ROH (R03527, EC 3.2.1.21). Catalysed by beta-glucosidase: OU5_2120.
D-Glucuronolactone <=> D-Glucarate. D-Glucuronolactone + NAD+ + 2 H2O <=> D-Glucarate + NADH + H+ (R02957, EC 1.2.1.3). Catalysed by aldehyde dehydrogenase (NAD+): OU5_0013, OU5_1974, OU5_6057.
D-Glucarate <=> 5-Dehydro-4-deoxy-D-glucarate. D-Glucarate <=> 5-Dehydro-4-deoxy-D-glucarate + H2O (R02752, EC 4.2.1.40). Catalysed by glucarate dehydratase: OU5_1305.
5-Dehydro-4-deoxy-D-glucarate <=> 2,5-Dioxopentanoate. 5-Dehydro-4-deoxy-D-glucarate <=> 2,5-Dioxopentanoate + H2O + CO2 (R02279, EC 4.2.1.41). Catalysed by 5-dehydro-4-deoxyglucarate dehydratase: OU5_2579.
2,5-Dioxopentanoate <=> 2-Oxoglutarate. 2,5-Dioxopentanoate + NAD+ + H2O <=> 2-Oxoglutarate + NADH + H+ (R11768, EC 1.2.1.-). Catalysed by alpha-ketoglutaric semialdehyde dehydrogenase: OU5_2578.
D-Glucarate <=> 2-Dehydro-3-deoxy-D-glucarate. D-Glucarate <=> 2-Dehydro-3-deoxy-D-glucarate + H2O (R08056, EC 4.2.1.40). Catalysed by glucarate dehydratase: OU5_1305.
L-Lyxonate <=> 2-Dehydro-3-deoxy-L-arabinonate. L-Lyxonate <=> 2-Dehydro-3-deoxy-L-arabinonate + H2O (R12761, EC 4.2.1.176). Catalysed by L-lyxonate dehydratase: OU5_1926.
L-Arabinonate <=> 2-Dehydro-3-deoxy-L-arabinonate. L-Arabinonate <=> 2-Dehydro-3-deoxy-L-arabinonate + H2O (R02522, EC 4.2.1.25). Catalysed by L-arabonate dehydrase: OU5_0656.
O-Succinyl-L-homoserine <=> L-Homocysteine. O-Succinyl-L-homoserine + Hydrogen sulfide <=> L-Homocysteine + Succinate (R01288, EC 2.5.1.-). Catalysed by O-succinylhomoserine sulfhydrylase: OU5_5638.
Toluate <=> cis-1,2-Dihydroxy-4-methylcyclohexa-3,5-diene-1-carboxylate. Toluate + Oxygen + NADPH + H+ <=> cis-1,2-Dihydroxy-4-methylcyclohexa-3,5-diene-1-carboxylate + NADP+ (R05291, EC 1.14.12.-). Catalysed by benzoate/toluate 1,2-dioxygenase subunit alpha: OU5_6164; benzoate/toluate 1,2-dioxygenase subunit beta: OU5_6165; benzoate/toluate 1,2-dioxygenase reductase component: OU5_6166.
cis-1,2-Dihydroxy-4-methylcyclohexa-3,5-diene-1-carboxylate <=> 4-Methylcatechol. cis-1,2-Dihydroxy-4-methylcyclohexa-3,5-diene-1-carboxylate + NADP+ <=> 4-Methylcatechol + CO2 + NADPH + H+ (R05293, EC 1.3.1.67). Catalysed by dihydroxycyclohexadiene carboxylate dehydrogenase: xylL.
Indole-3-acetaldehyde <=> Indole-3-acetate. Indole-3-acetaldehyde + NAD+ + H2O <=> Indole-3-acetate + NADH + H+ (R02678, EC 1.2.1.3). Catalysed by aldehyde dehydrogenase (NAD+): OU5_0013, OU5_1974, OU5_6057.
(Indol-3-yl)acetamide <=> Indole-3-acetate. (Indol-3-yl)acetamide + H2O <=> Indole-3-acetate + Ammonia (R03096, EC 3.5.1.4). Catalysed by amidase: OU5_1078, OU5_4977.
3-Indoleacetonitrile <=> Indole-3-acetate. 3-Indoleacetonitrile + 2 H2O <=> Indole-3-acetate + Ammonia (R03093, EC 3.5.5.1). Catalysed by nitrilase: OU5_0217, OU5_0983.
4-Hydroxybenzoyl-CoA <=> 4-Hydroxybenzoate. 4-Hydroxybenzoyl-CoA + H2O <=> 4-Hydroxybenzoate + CoA (R01301, EC 3.1.2.23). Catalysed by 4-hydroxybenzoyl-CoA thioesterase: OU5_4878.
3,4-Dihydroxyphenylacetaldehyde <=> 3,4-Dihydroxyphenylacetate. 3,4-Dihydroxyphenylacetaldehyde + NAD+ + H2O <=> 3,4-Dihydroxyphenylacetate + NADH + H+ (R03300, EC 1.2.1.39). Catalysed by phenylacetaldehyde dehydrogenase: OU5_1442.
3-Hydroxyanthranilate <=> Cinnavalininate. 2 3-Hydroxyanthranilate + 4 Oxygen <=> Cinnavalininate + 2 Superoxide + 2 Hydrogen peroxide + 2 H+ (R02670, EC 1.11.1.21, 1.11.1.6). Catalysed by catalase: OU5_0854, OU5_1245, OU5_3382, OU5_4124, OU5_4298; catalase-peroxidase: katG.
Nicotinate D-ribonucleotide <=> Nicotinate. Nicotinate D-ribonucleotide + Diphosphate + ADP + Orthophosphate <=> Nicotinate + 5-Phospho-alpha-D-ribose 1-diphosphate + ATP + H2O + H+ (R01724, EC 6.3.4.21). Catalysed by nicotinate phosphoribosyltransferase: pncB (OU5_2907).
Nicotinate <=> Nicotinamide. Nicotinamide + H2O <=> Nicotinate + Ammonia (R01268, EC 3.5.1.19). Catalysed by nicotinamidase/pyrazinamidase: OU5_0553.
Nicotinate D-ribonucleotide <=> Deamino-NAD+. Deamino-NAD+ + H2O <=> AMP + Nicotinate D-ribonucleotide (R03004, EC 3.6.1.22, 3.6.1.9). Catalysed by NAD+ diphosphatase: nudC (OU5_0547); nucleoside triphosphate diphosphatase: OU5_5078.
Nicotinate D-ribonucleotide <=> Nicotinate D-ribonucleoside. Nicotinate D-ribonucleotide + H2O <=> Nicotinate D-ribonucleoside + Orthophosphate (R03346, EC 3.1.3.5). Catalysed by 5'-nucleotidase: OU5_1557; 5'/3'-nucleotidase: surE.
NAD+ <=> NADP+. ATP + NAD+ <=> ADP + NADP+ (R00104, EC 2.7.1.23). Catalysed by NAD+ kinase: ppnK (OU5_0665).
NAD+ <=> NADP+. NADPH + NAD+ <=> NADP+ + NADH (R00112, EC 1.6.1.1). Catalysed by NAD(P) transhydrogenase: pyrA (OU5_5490).
NAD+ <=> NADP+. NADPH + NAD+ + H+ <=> NADP+ + NADH + H+ (R13176, EC 7.1.1.1). Catalysed by proton-translocating NAD(P)+ transhydrogenase subunit alpha: OU5_3332, OU5_3333; proton-translocating NAD(P)+ transhydrogenase subunit beta: pntB (OU5_3334).
dGDP <=> dGTP. dGTP + Pyruvate <=> dGDP + Phosphoenolpyruvate (R01858, EC 2.7.1.40). Catalysed by pyruvate kinase: pyk, OU5_5207.
dGDP <=> dGMP. ATP + dGMP <=> ADP + dGDP (R02090, EC 2.7.4.8). Catalysed by guanylate kinase: gmk.
dCDP <=> dCMP. ATP + dCMP <=> ADP + dCDP (R01665, EC 2.7.4.25). Catalysed by CMP/dCMP kinase: cmk.
4-Methyl-2-oxopentanoate <=> L-Leucine. L-Leucine + H2O + NAD+ <=> 4-Methyl-2-oxopentanoate + Ammonia + NADH + H+ (R01088, EC 1.4.1.9). Catalysed by leucine dehydrogenase: OU5_2486.
Links Enzyme N6-(lipoyl)lysine + 4-Methyl-2-oxopentanoate and [Dihydrolipoyllysine-residue (2-methylpropanoyl)transferase] S-(3-methylbutanoyl)dihydrolipoyllysine. 4-Methyl-2-oxopentanoate + Enzyme N6-(lipoyl)lysine <=> [Dihydrolipoyllysine-residue (2-methylpropanoyl)transferase] S-(3-methylbutanoyl)dihydrolipoyllysine + CO2 (R01702, EC 1.2.4.4). Catalysed by 2-oxoisovalerate dehydrogenase E1 component subunit alpha: OU5_6091; 2-oxoisovalerate dehydrogenase E1 component subunit beta: OU5_6090.
GDP-mannose <=> GDP-D-mannuronate. GDP-mannose + H2O + 2 NAD+ <=> GDP-D-mannuronate + 2 NADH + 2 H+ (R00880, EC 1.1.1.132). Catalysed by GDP-mannose 6-dehydrogenase: OU5_2447.
GDP-D-mannuronate <=> (beta-D-Mannuronate)n. GDP-D-mannuronate + (beta-D-Mannuronate)n <=> (beta-D-Mannuronate)n + GDP (R08692, EC 2.4.1.33). Catalysed by mannuronan synthase: OU5_2448; mannuronan synthase: OU5_2449.
(beta-D-Mannuronate)n <=> (Alginate)n (R08693, EC 5.1.3.37). Catalysed by mannuronan 5-epimerase: OU5_2452.
(Alginate)n <=> Oligouronide with 4-deoxy-alpha-L-erythro-hex-4-enopyranuronosyl group (R03706, EC 4.2.2.3). Catalysed by poly(beta-D-mannuronate) lyase: algL (OU5_2454).
L-Alanine <=> D-Alanine (R00401, EC 5.1.1.1). Catalysed by alanine racemase: OU5_3632.

Name of this pathway: Metabolic pathways - Pseudomonas mandelii
KEGG pathway pman01100
